One subsystem of AGORA2 Bacillus cereus H3081 97, a genome-scale metabolic model of Bacillus cereus H3081 97, version 2.01: 3 reactions and 3 genes.

1. CMP-N-acetylneuraminate:alpha-N-acetylneuraminyl-2,3-beta-D-galactoside alpha-2,8-N-acetylneuraminyltransferase
   CMP-N-acetyl-beta-neuraminate(2-) + alpha-N-acetylneuraminosyl-(2->3)-beta-D-galactosyl-(1->4)-beta-D-glucosylceramide(1-) <=> CMP + GD3 + H+  (cytosol)
   Genes: BCH308197_RS14725

2. CMP-N-acetylneuraminate:alpha-N-acetylneuraminyl-2,3-beta-D-galactoside alpha-2,8-N-acetylneuraminyltransferase
   alpha-N-Acetylneuraminyl-2,3-beta-D-galactosyl-R + CMP-N-acetyl-beta-neuraminate(2-) <=> alpha-N-Acetylneuraminyl-2,8-alpha-N-acetylneuraminyl-2,3-beta-D- galactosyl-R + CMP + H+  (cytosol)
   Genes: BCH308197_RS14725

3. D-Galactosyl-N-acetyl-D-galactosaminyl-(N-acetylneuraminyl)-D- galactosyl-D-glucosylceramide galactohydrolase
   ganglioside GM1 + H2O <=> N-Acetyl-D-galactosaminyl-1,4-beta-N-acetylneuraminyl-2,3-alpha-D- galactosyl-1,4-beta-D-glucosylceramide + D-Galactose  (cytosol)
   Genes: BCH308197_RS26125 or BCH308197_RS26425

Genes: BCH308197_RS14725, BCH308197_RS26125, BCH308197_RS26425

Subsystem: N-glycan degradation